One subsystem of 1953021.0 (lanl/friendlyNets), a genome-scale metabolic model of Selenomonadaceae bacterium UBA2829: 4 reactions and 4 genes.
The model file names no subsystems; reactions are grouped by the subsystem or pathway that their identifiers have in BiGG, VMH, KEGG or MetaCyc, so a group may be only a fragment of its pathway.

1. S-(hydroxymethyl)glutathione synthase, EC 4.4.1.22
   Formaldehyde + GSH ⇌ S-(Hydroxymethyl)glutathione  (cytosol)

2. ATP:D-fructose-6-phosphate 1-phosphotransferase, EC 2.7.1.11
   D-fructose-6-phosphate + ATP → D-fructose-1,6-bisphosphate + ADP + H+  (cytosol)
   Genes: MCR5833955.1 or MCR5834640.1

3. D-Fructose-1,6-bisphosphate 1-phosphohydrolase, EC 3.1.3.11
   H2O + D-fructose-1,6-bisphosphate → Phosphate + D-fructose-6-phosphate  (cytosol)
   Genes: MCR5834509.1

4. D-fructose-1,6-bisphosphate D-glyceraldehyde-3-phosphate-lyase (glycerone-phosphate-forming), EC 4.1.2.13
   D-fructose-1,6-bisphosphate ⇌ Glycerone-phosphate + Glyceraldehyde3-phosphate  (cytosol)
   Genes: MCR5833555.1

Subsystem: Methane metabolism